One subsystem of blankName (QuantitativeBiology/ai-hackathon-humangem), a genome-scale metabolic model of Homo sapiens: 16 reactions and 20 genes.

1. spermidine:oxygen oxidoreductase (spermidine-forming), EC 1.5.3.17
   H2O + O2 + spermine → 3-amino-propanal + H2O2 + spermidine  (cytosol)
   Genes: SMOX

2. MAR04079, EC 1.2.1.3
   3-amino-propanal + H2O + NADP+ → beta-alanine + 2 H+ + NADPH  (cytosol)
   Genes: ALDH3A2 or ALDH2 or ALDH1B1 or ALDH9A1 or ALDH7A1

3. L-histidine:beta-alanine ligase (ADP-forming), EC 6.3.2.11
   ATP + beta-alanine + histidine → AMP + carnosine + H+ + PPi  (cytosol)
   Genes: CARNS1
   Evidence: PMID 448355, 487087

4. Nalpha-(beta-alanyl)-L-histidine hydrolase, EC 3.4.13.3, 3.4.13.20
   carnosine + H2O → beta-alanine + histidine  (cytosol)
   Genes: CNDP2 or CNDP1
   Evidence: PMID 2334521, 4026801

5. MAR07993, EC 1.2.1.3
   3-amino-propanal + H2O + NAD+ → beta-alanine + 2 H+ + NADH  (cytosol)
   Genes: ALDH3A2 or ALDH2 or ALDH1B1 or ALDH9A1 or ALDH7A1

6. spermidine:(acceptor) oxidoreductase
   H2O + O2 + spermidine → 1,3-diaminopropane + 4-aminobutanal + H2O2  (cytosol)

7. MAR07992, EC 1.4.3.6, 1.4.3.21, 1.4.3.22
   1,3-diaminopropane + H2O + O2 → 3-amino-propanal + H+ + H2O2 + NH3  (cytosol)
   Genes: AOC1 or AOC3 or AOC2
   Evidence: PMID 15035803, 8920635, 9653080

8. 4-aminobutanal:NAD+ 1-oxidoreductase, EC 1.2.1.19
   4-aminobutanal + H2O + NAD+ → 4-aminobutyrate + 2 H+ + NADH  (cytosol)
   Genes: ALDH9A1

9. L-aspartate 1-carboxy-lyase (beta-alanine-forming), EC 4.1.1.11, 4.1.1.15
   aspartate + H+ → beta-alanine + CO2  (cytosol)
   Genes: GAD1 or GAD2
   Evidence: PMID 10411630, 12887686, 1516767, 2878977, 6387051, 6707648

10. beta-alanine:2-oxoglutarate aminotransferase, EC 2.6.1.55, 2.6.1.19
   3-oxopropanoate + glutamate ⇌ AKG + beta-alanine  (mitochondria)
   Genes: ABAT
   Evidence: PMID 10447691, 23842, 3113494, 3132542, 4154214, 4719123, 7851425

11. 3-ureidopropanoate amidohydrolase, EC 3.5.1.6
   3-ureidopropionate + H+ + H2O → beta-alanine + CO2 + NH3  (cytosol)
   Genes: UPB1
   Evidence: PMID 10542323, 15638804, 3678231

12. 4-aminobutanal:NAD+ 1-oxidoreductase, EC 1.2.1.3, 1.2.1.19
   4-aminobutanal + H2O + NAD+ → 4-aminobutyrate + 2 H+ + NADH  (mitochondria)
   Genes: ALDH3A2 or ALDH2 or ALDH1B1 or ALDH9A1 or ALDH7A1
   Evidence: PMID 2925663, 8155713, 8269919, 8786138, 9417993

13. 3-Hydroxypropionyl-CoA hydro-lyase, EC 4.2.1.17
   acrylyl-CoA + H2O ⇌ 3-hydroxypropionyl-CoA  (mitochondria)
   Genes: ECHS1
   Evidence: PMID 10671535

14. 3-Hydroxyisobutyryl-Coenzyme A Hydrolase, EC 3.1.2.4
   H2O + 3-hydroxypropionyl-CoA → CoA + H+ + hydracrylate  (cytosol)
   Genes: HIBCH
   Evidence: PMID 8824301

15. Beta-Aminopropion Aldehyde:NAD+ Oxidoreductase, Mitochondrial, EC 1.5.1.12
   H2O + NAD+ + 3-amino-propanal → beta-alanine + 2 H+ + NADH  (mitochondria)
   Genes: ALDH2 or ALDH1B1 or ALDH4A1

16. Propenoyl Coenzyme A Hydrolase, Peroxisomal, EC 4.2.1.17
   H2O + acrylyl-CoA → 3-hydroxypropionyl-CoA  (peroxisome)
   Genes: EHHADH
   Evidence: PMID 8188243

Subsystem: Beta-alanine metabolism